One subsystem of AGORA2 Staphylococcus aureus B147830, a genome-scale metabolic model of Staphylococcus aureus B147830, version 2.01: 11 reactions and 10 genes.

1. acyl-carrier protein synthase, EC 2.7.8.7
   apoprotein + CoA -> acyl carrier protein + H+ + adenosine 3,5-bismonophosphate(4-)  (cytosol)
   Genes: U1K_RS14165
   MetaNetX MNXR81542

2. 3-methyl-2-oxobutanoate hydroxymethyltransferase, EC 2.1.2.11
   3-methyl-2-oxobutanoate + H2O + 5,10-Methylenetetrahydrofolate -> 2-Dehydropantoate + 5,6,7,8-Tetrahydrofolate  (cytosol)
   Genes: 1157039.3.2549.peg
   MetaNetX MNXR3626

3. 2-dehydropantoate 2-reductase, EC 1.1.1.169
   2-Dehydropantoate + H+ + NADPH -> NADP+ + (R)-Pantoate  (cytosol)
   Genes: 1157039.3.2395.peg or 1157039.3.2550.peg

4. pantothenate synthase, EC 6.3.2.1
   beta-alanine + ATP + (R)-Pantoate -> AMP + H+ + (R)-Pantothenate + Diphosphate  (cytosol)
   Genes: 1157039.3.2548.peg
   MetaNetX MNXR4088

5. Pantothenate Kinase, EC 2.7.1.33
   ATP + (R)-Pantothenate -> D-4-Phosphopantothenate + ADP + H+  (cytosol)
   Genes: 1157039.3.2084_8.peg
   Rhea 16376; KEGG R03018; MetaNetX MNXR103050

6. Phosphopantothenate-Cysteine Ligase, EC 6.3.2.-, 6.3.2.5
   D-4-Phosphopantothenate + ATP + L-cysteine -> N-((R)-4-Phosphopantothenoyl)-L-cysteine + AMP + H+ + Diphosphate  (cytosol)
   Genes: U1K_RS09680
   Rhea 25159; KEGG R04230; MetaNetX MNXR103120

7. Phosphopantothenoylcysteine Decarboxylase, EC 4.1.1.36
   N-((R)-4-Phosphopantothenoyl)-L-cysteine + H+ -> CO2 + Pantetheine 4-phosphate  (cytosol)
   Genes: 1157039.3.1131.peg
   Rhea 16796; KEGG R03269; MetaNetX MNXR103098

8. Phosphopantetheine Adenylyltransferase (Ec 2.7.7.3)
   ATP + H+ + Pantetheine 4-phosphate -> Dephospho-CoA + Diphosphate  (cytosol)
   Genes: 1157039.3.1040_15.peg
   MetaNetX MNXR4514

9. Dephospho Coenzyme A Kinase, EC 2.7.1.24
   ATP + Dephospho-CoA -> ADP + CoA + H+  (cytosol)
   Genes: 1157039.3.1614_12.peg
   Rhea 18248; KEGG R00130; MetaNetX MNXR97762

10. ATP:Pantothenate 4-Phosphotransferase, EC 2.7.1.33
   ATP + pantetheine <-> ADP + H+ + Pantetheine 4-phosphate  (cytosol)
   Genes: 1157039.3.2084_8.peg
   MetaNetX MNXR5843

11. (R)-4-Phosphopantothenate:L-Cysteine Ligase Ec:6.3.2.5
   D-4-Phosphopantothenate + CTP + L-cysteine -> N-((R)-4-Phosphopantothenoyl)-L-cysteine + CMP + H+ + Diphosphate  (cytosol)
   Genes: 1157039.3.1131.peg
   MetaNetX MNXR4400

Genes: U1K_RS14165, 1157039.3.1614_12.peg, 1157039.3.2395.peg, 1157039.3.2550.peg, 1157039.3.2549.peg, 1157039.3.2548.peg, 1157039.3.2084_8.peg, 1157039.3.1131.peg, U1K_RS09680, 1157039.3.1040_15.peg

Subsystem: CoA synthesis